Cardiolipin Biosynthesis CL(18:2(9Z,11Z)/16:0/18:1(9Z)/20:4(5Z,8Z,11Z,14Z)) (PW218120)

Organism: Homo sapiens
Category: Metabolic

Summary
Cardiolipin (CL) is an important component of the inner mitochondrial membrane where it constitutes about 20% of the total lipid composition. It is essential for the optimal function of numerous enzymes that are involved in mitochondrial energy metabolism (Wikipedia). Cardiolipin biosynthesis occurs mainly in the mitochondria, but there also exists an alternative synthesis route for CDP-diacylglycerol that takes place in the endoplasmic reticulum. This second route may supplement this pathway. All membrane-localized enzymes are coloured dark green in the image. First, dihydroxyacetone phosphate (or glycerone phosphate) from glycolysis is used by the cytosolic enzyme glycerol-3-phosphate dehydrogenase [NAD(+)] to synthesize sn-glycerol 3-phosphate. Second, the mitochondrial outer membrane enzyme glycerol-3-phosphate acyltransferase esterifies an acyl-group to the sn-1 position of sn-glycerol 3-phosphate to form 1-acyl-sn-glycerol 3-phosphate (lysophosphatidic acid or LPA). Third, the enzyme 1-acyl-sn-glycerol-3-phosphate acyltransferase converts LPA into phosphatidic acid (PA or 1,2-diacyl-sn-glycerol 3-phosphate) by esterifying an acyl-group to the sn-2 position of the glycerol backbone. PA is then transferred to the inner mitochondrial membrane to continue cardiolipin synthesis. Fourth, magnesium-dependent phosphatidate cytidylyltransferase catalyzes the conversion of PA into CDP-diacylglycerol. Fifth, CDP-diacylglycerol--glycerol-3-phosphate 3-phosphatidyltransferase synthesizes phosphatidylglycerophosphate (PGP). Sixth, phosphatidylglycerophosphatase and protein-tyrosine phosphatase dephosphorylates PGP to form phosphatidylglycerol (PG). Last, cardiolipin synthase catalyzes the synthesis of cardiolipin by transferring a phosphatidyl group from a second CDP-diacylglycerol to PG. It requires a divalent metal cation cofactor.

Reactions among these elements
1. Dihydroxyacetone phosphate + NADH => Glycerol 3-phosphate + NAD; enzyme: Glycerol-3-phosphate dehydrogenase [NAD(+)], cytoplasmic (GPD1)

Proteins
Glycerol-3-phosphate dehydrogenase [NAD(+)], cytoplasmic (GPD1, P21695); 1-Acyl-sn-glycerol-3-phosphate acyltransferase epsilon (AGPAT5, Q9NUQ2); Phosphatidate cytidylyltransferase 2 (CDS2, O95674); CDP-diacylglycerol--glycerol-3-phosphate 3-phosphatidyltransferase, mitochondrial (PGS1, Q32NB8); Phosphatidylglycerophosphatase and protein-tyrosine phosphatase 1 (PTPMT1, Q8WUK0); Cardiolipin synthase (CRLS1, Q9UJA2); Glycerol-3-phosphate acyltransferase

Genes in the diagram
GPAM

Metabolites
(9Z,11Z)-Octadecadienoyl-CoA; CDP-DG(18:1(9Z)/20:4(5Z,8Z,11Z,14Z)); Coenzyme A; Cytidine monophosphate; Cytidine triphosphate; Dihydroxyacetone phosphate; Glycerol 3-phosphate; Hydrogen Ion; NAD; NADH; PG(16:0/16:0); Phosphate; Pyrophosphate; Water

References
PMID 16678169, PMID 21173190, PMID 22409430, PMID 18238778, PMID 16460752